Pathway: Carbon fixation pathways in prokaryotes - Methylomonas sp. UP202
KEGG pathway meup00720
Organism: Methylomonas sp. UP202 (Prokaryotes > Bacteria > other Gammaproteobacteria > Methylomonas)
Projected from a reference pathway through KEGG orthologs, so not all of it need apply to this organism.
Only part of this genome's gene assignments is listed here.
Class: Metabolism > Energy metabolism

Phosphate acetyltransferase-acetate kinase pathway, acetyl-CoA => acetate (module M00579, complete in this genome):
1) Acetyl-CoA <=> Acetyl phosphate. Acetyl-CoA + Orthophosphate <=> CoA + Acetyl phosphate (R00230, EC 2.3.1.8). Catalysed by phosphate acetyltransferase: pta (QC632_16870).
2) Acetyl phosphate <=> Acetate. ATP + Acetate <=> ADP + Acetyl phosphate (R00315, EC 2.7.2.1). Catalysed by acetate kinase: QC632_16880.

Reductive citrate cycle (Arnon-Buchanan cycle) (module M00173, partly present):
1) Acetyl-CoA => Pyruvate. 2 Reduced ferredoxin + Acetyl-CoA + CO2 + 2 H+ <=> 2 Oxidized ferredoxin + Pyruvate + CoA (R01196, EC 1.2.7.1). Catalysed by pyruvate-ferredoxin/flavodoxin oxidoreductase: nifJ (QC632_20055). Alternatively: Pyruvate + CoA + Oxidized flavodoxin <=> Acetyl-CoA + CO2 + Reduced flavodoxin (R10866, EC 1.2.8.1). Catalysed by pyruvate-ferredoxin/flavodoxin oxidoreductase: nifJ.
2) Pyruvate => Phosphoenolpyruvate. ATP + Pyruvate + H2O <=> AMP + Phosphoenolpyruvate + Orthophosphate (R00199, EC 2.7.9.2). Catalysed by pyruvate, water dikinase: ppsA (QC632_16285). Alternatively: ATP + Pyruvate + Orthophosphate <=> AMP + Phosphoenolpyruvate + Diphosphate (R00206, EC 2.7.9.1). Catalysed by pyruvate, orthophosphate dikinase: ppdK (QC632_09275).
3) Phosphoenolpyruvate => Oxaloacetate. Orthophosphate + Oxaloacetate <=> H2O + Phosphoenolpyruvate + CO2 (R00345, EC 4.1.1.31). Catalysed by phosphoenolpyruvate carboxylase: ppc (QC632_05585).
Alternative to steps 2-3: Pyruvate => Oxaloacetate. ATP + Pyruvate + HCO3- <=> ADP + Orthophosphate + Oxaloacetate (R00344, EC 6.4.1.1). Catalysed by pyruvate carboxylase subunit A: QC632_23395; pyruvate carboxylase subunit B: oadA (QC632_23400).
4) Oxaloacetate => (S)-Malate. (S)-Malate + NAD+ <=> Oxaloacetate + NADH + H+ (R00342, EC 1.1.1.37). Catalysed by malate dehydrogenase: QC632_10025.
5) (S)-Malate <=> Fumarate. (S)-Malate <=> Fumarate + H2O (R01082, EC 4.2.1.2). Catalysed by fumarate hydratase, class I: QC632_00380.
6) Fumarate <=> Succinate. Quinone + Succinate <=> Hydroquinone + Fumarate (R02164, EC 1.3.5.1). Catalysed by succinate dehydrogenase flavoprotein subunit: sdhA (QC632_09300); succinate dehydrogenase iron-sulfur subunit: QC632_09305; succinate dehydrogenase cytochrome b subunit: sdhC (QC632_09290); succinate dehydrogenase membrane anchor subunit: sdhD (QC632_09295).
7) Succinate => Succinyl-CoA. ATP + Succinate + CoA <=> ADP + Orthophosphate + Succinyl-CoA (R00405, EC 6.2.1.5). Catalysed by succinyl-CoA synthetase alpha subunit: sucD (QC632_02885); succinyl-CoA synthetase beta subunit: sucC (QC632_02890).
8) Succinyl-CoA => 2-Oxoglutarate. Reaction R01197.
9) 2-Oxoglutarate => Isocitrate. Isocitrate + NADP+ <=> 2-Oxoglutarate + CO2 + NADPH + H+ (R00267, EC 1.1.1.42). Catalysed by isocitrate dehydrogenase: QC632_23585.
10) Isocitrate => cis-Aconitate. Isocitrate <=> cis-Aconitate + H2O (R01900, EC 4.2.1.3). Catalysed by aconitate hydratase 2 / 2-methylisocitrate dehydratase: acnB (QC632_11240).
11) cis-Aconitate => Citrate. Citrate <=> cis-Aconitate + H2O (R01325, EC 4.2.1.3). Catalysed by aconitate hydratase 2 / 2-methylisocitrate dehydratase: acnB.
12) Citrate => (3S)-Citryl-CoA. Reaction R01322.
13) (3S)-Citryl-CoA => Oxaloacetate + Acetyl-CoA. Reaction R00354.

Further reactions:
Acetyl-CoA => Malonyl-CoA. ATP + Acetyl-CoA + HCO3- <=> ADP + Orthophosphate + Malonyl-CoA (R00742, EC 6.4.1.2). Catalysed by acetyl-CoA carboxylase, biotin carboxylase subunit: accC (QC632_17790); acetyl-CoA carboxylase carboxyl transferase subunit alpha: accA (QC632_04935); acetyl-CoA carboxylase carboxyl transferase subunit beta: accD (QC632_06490); acetyl-CoA carboxylase biotin carboxyl carrier protein: accB (QC632_17795).
(R)-Methylmalonyl-CoA <=> Succinyl-CoA (R00833, EC 5.4.99.2). Catalysed by methylmalonyl-CoA mutase: scpA (QC632_00995).
L-Malyl-CoA <=> Acetyl-CoA + Glyoxylate (R00473, EC 4.1.3.24). Catalysed by malyl-CoA/(S)-citramalyl-CoA lyase: QC632_17140.
Propanoyl-CoA => L-erythro-3-Methylmalyl-CoA. Propanoyl-CoA + Glyoxylate <=> L-erythro-3-Methylmalyl-CoA (R00934, EC 4.1.3.24). Catalysed by malyl-CoA/(S)-citramalyl-CoA lyase: QC632_17140.
(3S)-Citramalyl-CoA <=> Acetyl-CoA + Pyruvate (R00237, EC 4.1.3.25). Catalysed by malyl-CoA/(S)-citramalyl-CoA lyase: QC632_17140.
Formate + Tetrahydrofolate => 10-Formyltetrahydrofolate. Tetrahydrofolate + Formate + ATP <=> ADP + Orthophosphate + 10-Formyltetrahydrofolate (R00943, EC 6.3.4.3). Catalysed by formate--tetrahydrofolate ligase: QC632_15365.
10-Formyltetrahydrofolate => 5,10-Methenyltetrahydrofolate. 5,10-Methenyltetrahydrofolate + H2O <=> 10-Formyltetrahydrofolate + H+ (R01655, EC 3.5.4.9). Catalysed by methenyltetrahydrofolate cyclohydrolase: QC632_05320.
Acetate => Acetyl-CoA. ATP + Acetate + CoA <=> AMP + Diphosphate + Acetyl-CoA (R00235, EC 6.2.1.1). Catalysed by acetyl-CoA synthetase: acs (QC632_10605).

Modules complete in this genome:
Phosphate acetyltransferase-acetate kinase pathway, acetyl-CoA => acetate (M00579)
